ACHN_Zielinski_2017_core (PhysiCelldFBA/dfba_sbml_models): genome-scale metabolic model of Homo sapiens
File ACHN_Zielinski_2017_core.sbml in the GitHub repository PhysiCelldFBA/dfba_sbml_models.

The model has 382 reactions, 360 metabolites and 414 genes. Metabolites by compartment: cytosol 186, mitochondrion 89, extracellular space 34, endoplasmic reticulum 29, peroxisome 21, t 1.
The model file names no subsystems; reactions are grouped by the subsystem or pathway that their identifiers have in BiGG, VMH, KEGG or MetaCyc, so a group may be only a fragment of its pathway.

Subsystems (reactions, genes):
- Transport, extracellular: 38, 52
- Exchange and demand reactions: 35, 0
- Transport, Mitochondrial: 27, 22
- Valine, leucine, and isoleucine metabolism: 21, 22
- Reactions with no subsystem: 21, 15
- Nucleotide Salvage Pathway: 17, 14
- Cholesterol metabolism: 15, 14
- Purine and Pyrimidine Biosynthesis: 14, 12
- Tryptophan metabolism: 12, 13
- Transport, Peroxisomal: 12, 0
- Glycerophospholipid metabolism: 12, 15
- Glycolysis / Gluconeogenesis: 12, 41
- Transport, Endoplasmic Reticular: 11, 0
- Citric Acid Cycle: 10, 18
- Urea cycle/amino group metabolism: 8, 6
- Pentose phosphate pathway: 8, 9
- Transport: 7, 16
- Lysine metabolism: 6, 7
- Steroid biosynthesis: 6, 7
- Sphingolipid metabolism: 5, 5
- Alanine and Aspartate Metabolism: 5, 6
- R Group Synthesis: 5, 0
- Folate Metabolism: 5, 6
- Oxidative Phosphorylation: 5, 56
- Tyrosine metabolism: 4, 4
- Triacylglycerol Synthesis: 4, 11
- Arginine and proline metabolism: 4, 4
- Glutamate metabolism: 4, 6
- Fatty acid elongation: 4, 2
- Glycine, serine and threonine metabolism: 4, 5
- Glycine and Serine Metabolism: 4, 5
- Starch and sucrose metabolism: 3, 5
- Tetrahydrobiopterin: 2, 2
- Fatty acid oxidation: 2, 3
- Anaplerotic Reactions: 2, 2
- Pyruvate metabolism: 2, 3
- Nucleotides: 2, 2
- Transport, mitochondria: 2, 0
- Exchange/demand reaction: 1, 0
- Propanoate metabolism: 1, 1
- Membrane Lipid Metabolism: 1, 2
- IMP Biosynthesis: 1, 1
- Fatty Acid Metabolism: 1, 1
- Cofactor and Prosthetic Group Biosynthesis: 1, 1
- Pyrimidine Biosynthesis: 1, 1
- Fatty acid synthesis: 1, 4
- Fatty acid activation: 1, 1
- Methane metabolism: 1, 1
- Proline Metabolism: 1, 0
- Galactose metabolism: 1, 1
- Nitrogen metabolism: 1, 9
- Cell Envelope Biosynthesis: 1, 2
- Inositol phosphate metabolism: 1, 1
- Alternate Carbon Metabolism: 1, 2
- Tyr, Phe, Trp Biosynthesis: 1, 1
- Transport, Glycosomal: 1, 0
- Purine synthesis: 1, 1
- Histidine metabolism: 1, 3
- Tyrosine, Tryptophan, and Phenylalanine Metabolism: 1, 1
- Biomass and maintenance functions: 1, 0

Biomass reaction biomass_reaction: 0.587929 L-Alanine [cytosol] + 0.38028 L-Arginine [cytosol] + 0.323313 L-Asparagine [cytosol] + 0.261396 L-Aspartate [cytosol] + 35 ATP [cytosol] + 0.000624253 cardiolipin (homo sapiens) [cytosol] + 0.0334353 CTP [cytosol] + 0.00103217 diacylglycerol (homo sapiens) [cytosol] + 0.0145575 dATP [cytosol] + 0.00976962 dCTP [cytosol] + 0.0097481 dGTP [cytosol] + 0.0145463 dTTP [cytosol] + 0.319051 L-Glutamine [cytosol] + 0.387401 L-Glutamate [cytosol] + 0.504294 Glycine [cytosol] + 0.0344792 glycogen, structure 2 (glycogenin-1,6-{7[1,4-Glc], 4[1,4-Glc]}) [cytosol] + 0.055967 GTP [cytosol] + 35 H2O [cytosol] + 0.00829323 Hexadecanoate (n-C16:0) [cytosol] + 0.00331542 Hexadecenoate (n-C16:1) [cytosol] + 0.319813 L-Isoleucine [cytosol] + 0.548692 L-Leucine [cytosol] + 0.00247033 lysophosphatidylcholine (homo sapiens) [cytosol] + 0.552717 L-Lysine [cytosol] + 0.00145589 monoacylglycerol 2 (homo sapiens) [cytosol] + 0.00496087 octadecanoate (n-C18:0) [cytosol] + 0.0280855 octadecenoate (n-C18:1) [cytosol] + 0.0106446 phosphatidic acid (homo sapiens) [cytosol] + 0.0050159 phosphatidylinositol (homo sapiens) [cytosol] + 0.0228784 Phosphatidylcholine (homo sapiens) [cytosol] + 0.0182112 phosphatidylethanolamine (homo sapiens) [cytosol] + 0.170743 L-Phenylalanine [cytosol] + 0.00680845 phosphatidylserine (homo sapiens) [cytosol] + 0.385852 L-Serine [cytosol] + 0.0102153 sphingomyelin (homo sapiens) [cytosol] + 0.378004 L-Threonine [cytosol] + 0.0398475 L-Tryptophan [cytosol] + 0.150141 L-Tyrosine [cytosol] + 0.063323 UTP [cytosol] + 0.385554 L-Valine [cytosol] + 0.23785 L-Proline [mitochondrion] + 0.0291851 Cholesterol [endoplasmic reticulum] + 0.0249167 cholesterol ester [endoplasmic reticulum] => 35 ADP [cytosol] + 35 H+ [cytosol] + 35 Phosphate [cytosol]